Methane metabolism in Lactiplantibacillus plantarum
Subsystem of Lactobacillus plantarum strain RI-011 (Tjmoutinho/Lactobacillus), a genome-scale metabolic model of Lactiplantibacillus plantarum. It holds 3 reactions and 5 genes.
The model file names no subsystems; reactions are grouped by the subsystem or pathway that their identifiers have in BiGG, VMH, KEGG or MetaCyc, so a group may be only a fragment of its pathway.

1. ATP:D-fructose-6-phosphate 1-phosphotransferase, EC 2.7.1.11
   ATP + D-fructose-6-phosphate <-> ADP + H+ + D-fructose-1,6-bisphosphate  (cytosol)
   Genes: 1590_._360_._peg_._835 or (1590_._360_._peg_._1528 or 1590_._360_._peg_._2624)

2. D-Fructose-1,6-bisphosphate 1-phosphohydrolase, EC 3.1.3.11
   H2O + D-fructose-1,6-bisphosphate -> Phosphate + D-fructose-6-phosphate  (cytosol)
   Genes: 1590_._360_._peg_._1729

3. D-fructose-1,6-bisphosphate D-glyceraldehyde-3-phosphate-lyase (glycerone-phosphate-forming), EC 4.1.2.13
   D-fructose-1,6-bisphosphate <-> Glycerone-phosphate + Glyceraldehyde3-phosphate  (cytosol)
   Genes: 1590_._360_._peg_._1092